One subsystem of AGORA2 Escherichia coli O104 H4 str GOS2, a genome-scale metabolic model of Escherichia coli O104 H4 str GOS2, version 2.01: 44 reactions and 65 genes.

- 1-Pyrroline-4-hydroxy-2-carboxylate + H2O + H+ <=> 2,5-Dioxopentanoate + Ammonium in the cytosol. 1-Pyrroline-4-hydroxy-2-carboxylate aminohydrolase (decyclizing) (EC 3.5.4.22), encoded by IQC_RS0111530.
- 5-Deoxyadenosine + H2O => 5-deoxyribose + Adenine in the cytosol. 5-deoxyadenosine nuclosidase, no gene assigned.
- trans-Aconitate + S-Adenosyl-L-methionine => E-3-carboxy-2-pentenedioate 6-methyl ester + S-Adenosyl-L-homocysteine in the cytosol. Trans-aconitate methyltransferase (EC 2.1.1.144), encoded by WP_001286556.1 or IQC_RS0124545.
- S-Adenosyl-L-methionine + [Myeline basic protein] L-arginine <=> S-Adenosyl-L-homocysteine + H+ + [Myeline basic protein] N(omega)-methyl-L-arginine in the cytosol. S-Adenosyl-L-methionine:[myelin-basic-protein]-arginine N-omega methyltransferase, encoded by WP_000096011.1.
- N(2)-acetyl-L-ornithine + 2-Oxoglutarate <=> 2-acetamido-5-oxopentanoate + L-glutamate in the cytosol. acetylornithine transaminase (EC 2.6.1.11), encoded by 1038927.5.2927_7.peg.
- ATP + L-glutamate => ADP + L-Glutamate 5-phosphate in the cytosol. glutamate 5-kinase (EC 2.7.2.11), encoded by 1038927.5.1089.peg.
- L-Glutamate 5-phosphate + H+ + NADPH <=> L-Glutamate 5-semialdehyde + NADP+ + phosphate in the cytosol. Glutamate-5-semialdehyde dehydrogenase, reversible (EC 1.2.1.41), encoded by 1038927.5.1088.peg.
- N(2)-acetyl-L-ornithine + L-glutamate <=> N-acetyl-L-glutamate(2-) + Ornithine in the cytosol. ornithine transacetylase (EC 2.3.1.35), encoded by 1038927.5.2928.peg.
- N-acetyl-L-glutamate(2-) + ATP => N-acetyl-L-gamma-glutamyl phosphate(3-) + ADP in the cytosol. acetylglutamate kinase (EC 2.7.2.8), encoded by (WP_001295507.1 or IQC_RS0114735) or (WP_001295507.1 or IQC_RS0114735).
- 4-Aminobutanoate + L-arginine <=> 4-Guanidinobutanoate + Ornithine in the cytosol. L-Arginine:glycine amidinotransferase, encoded by IQC_RS0116545 or IQC_RS0114795 or WP_000130189.1 or IQC_RS0102490 or IQC_RS0103400.
- 4-Guanidinobutanoate + H2O <=> 4-Aminobutanoate + Urea in the cytosol. 4-Guanidinobutanoate amidinohydrolase, encoded by IQC_RS0105005 or WP_001295686.1.
- S-Adenosyl-L-methionine + H+ => S-Adenosylmethioninamine + CO2 in the cytosol. Adenosylmethionine Decarboxylase (EC 4.1.1.50), encoded by IQC_RS0103020.
- Allophanate + H2O + 3 H+ => 2 CO2 + 2 Ammonium in the cytosol. allophanate hydrolase (EC 3.5.1.54), encoded by IQC_RS0104375 and IQC_RS0104370.
- 4-Guanidinobutanamide + H2O => 4-Guanidinobutanoate + Ammonium in the cytosol. amidase (EC 3.5.1.4), encoded by IQC_RS0105585.
- H2O + 2-Phenylacetamide => Ammonium + phenylacetate in the cytosol. amidase (EC 3.5.1.4), encoded by IQC_RS0105585.
- Acetamide + H2O => Acetate + Ammonium in the cytosol. amidase (EC 3.5.1.4), encoded by IQC_RS0105585.
- Acrylamide + H2O => acrylate + Ammonium in the cytosol. amidase (EC 3.5.1.4), encoded by IQC_RS0105585.
- L-arginine + H+ => agmatinium(2+) + CO2 in the cytosol. arginine decarboxylase (EC 4.1.1.19), encoded by IQC_RS0118415 or IQC_RS0120695 or (WP_000978647.1 or WP_001295380.1).
- agmatinium(2+) + H2O => Putrescine + Urea in the cytosol. agmatinase (EC 3.5.3.11), encoded by WP_000105559.1 or IQC_RS0120705.
- Putrescine + Spermidine <=> trimethylenediaminium + Homospermidine in the cytosol. Spermidine:putrescine 4-aminobutyltransferase, encoded by IQC_RS0114835 or WP_001297633.1.
- 2 Putrescine <=> Homospermidine + Ammonium in the cytosol. Putrescine:putrescine 4-aminobutyltransferase (ammonia-forming), encoded by IQC_RS0114835 or WP_001297633.1.
- 2-Oxoglutarate + Putrescine => 4-Aminobutanal + L-glutamate in the cytosol. Putrescine Transaminase (EC 2.6.1.29), encoded by WP_001297164.1 or IQC_RS0109025.
- L-arginine <=> D-arginine in the cytosol. Arginine racemase, encoded by IQC_RS0101675 or IQC_RS0100495.
- L-arginine + Succinyl-CoA => CoA + H+ + N2-Succinyl-L-arginine in the cytosol. Arginine succinyltransferase (EC 2.3.1.109), encoded by WP_000989416.1 or IQC_RS0126415.
- 2 H2O + 2 H+ + N2-Succinyl-L-arginine => CO2 + 2 Ammonium + N2-Succinyl-L-ornithine in the cytosol. Succinylarginine dihydrolase (EC 2.6.1.69), encoded by IQC_RS0126405 or WP_000995007.1.
- 2-Oxoglutarate + N2-Succinyl-L-ornithine => L-glutamate + N2-Succinyl-L-glutamate 5-semialdehyde in the cytosol. Succinylornithine transaminase (EC 2.6.1.81), encoded by IQC_RS0126420.
- H2O + NAD+ + N2-Succinyl-L-glutamate 5-semialdehyde => 2 H+ + NADH + N2-Succinyl-L-glutamate in the cytosol. Succinylglutamic semialdehyde dehydrogenase (EC 1.2.1.71), encoded by IQC_RS0126410.
- H2O + N2-Succinyl-L-glutamate => L-glutamate + Succinate in the cytosol. Succinylglutamate desuccinylase (EC 3.5.1.96), encoded by (WP_000368485.1 or IQC_RS0126400) or (WP_000368485.1 or IQC_RS0126400).
- ATP + CO2 + Ammonium => ADP + Carbamoyl phosphate + 2 H+ in the cytosol. Carbamate kinase, encoded by WP_000661649.1 or IQC_RS0105095 or IQC_RS0118740 or WP_000855388.1.
- N(2)-acetyl-L-ornithine + Carbamoyl phosphate => N-Acetyl-L-citrulline + phosphate in the cytosol. N-acetylornithine carbamoyltransferase (EC 2.1.3.9), encoded by IQC_RS0120715 or WP_000087298.1 or IQC_RS0116550 or WP_000098614.1.
- creatinine + H2O + H+ <=> N-Methylhydantoin + Ammonium in the cytosol. Creatinine iminohydrolase, encoded by IQC_RS0114665 or WP_001176295.1.
- 2-Oxoglutarate + erythro-4-hydroxy-L-glutamate(1-) => 4-hydroxy-2-oxoglutarate(2-) + L-glutamate in the cytosol. L-Erythro-4-Hydroxyglutamate:2-Oxoglutarate Aminotransferase (EC 2.6.1.1), encoded by WP_000462687.1 or IQC_RS0121790.
- 4-hydroxy-2-oxoglutarate(2-) <=> glyoxylate + Pyruvate in the cytosol. 2-dehydro-3-deoxy-phosphogluconate aldolase (EC 4.1.2.14), encoded by (IQC_RS0118020 and IQC_RS0118020) or IQC_RS0118020.
- gamma-glutamyl-gamma-butyraldehyde + H2O + NADP+ <=> gamma-glutamyl-gamma aminobutyric acid + 2 H+ + NADPH in the cytosol. gamma-glutamyl-gamma aminobutyric acid dehydrogenase (EC 1.2.1.-), encoded by IQC_RS0126190 or (IQC_RS0110035 or WP_000799956.1 or WP_001289162.1).
- gamma-glutamyl-gamma-butyraldehyde + H2O + NAD+ <=> gamma-glutamyl-gamma aminobutyric acid + 2 H+ + NADH in the cytosol. Gamma-glutamyl-gamma aminobutyric acid dehydrogenase, NAD (EC 1.2.1.-), encoded by IQC_RS0126190 or (WP_001289162.1 or WP_000799956.1 or IQC_RS0110035).
- 5-Methylthioadenosine + H2O => 5-Methylthio-D-ribose + Adenine in the cytosol. methylthioadenosine nucleosidase (EC 3.2.2.16), encoded by IQC_RS0103215 and IQC_RS0103215.
- NADP+ + L-proline <=> 1-Pyrroline-5-carboxylate + 2 H+ + NADPH in the cytosol. L-ProlineNADP+ 5-oxidoreductase (EC 1.5.1.2), encoded by WP_001295331.1 or IQC_RS0111395.
- NAD+ + L-proline => 1-Pyrroline-5-carboxylate + 2 H+ + NADH in the cytosol. L-ProlineNAD+ 5-Oxidoreductase (EC 1.5.1.2, 1.5.99.8), encoded by IQC_RS0111395 or WP_001295331.1.
- FAD + L-proline => 1-Pyrroline-5-carboxylate + FADH2 + H+ in the cytosol. Proline Dehydrogenase (EC 1.5.-.-, 1.5.99.8), encoded by IQC_RS0123945.
- trans-4-hydroxy-L-proline + FAD <=> L-1-Pyrroline-3-hydroxy-5-carboxylate + FADH2 + H+ in the cytosol. Proline dehydrogenase (trans-4-Hydroxy-L-proline) (EC 1.5.99.8), encoded by IQC_RS0123945.
- Glutathionylspermidine + H2O => Reduced glutathione + Spermidine in the cytosol. Glutathionylspermidine amidase (EC 3.5.1.78), encoded by IQC_RS0104175.
- ATP + Reduced glutathione + Spermidine => ADP + Glutathionylspermidine + H+ + phosphate in the cytosol. Glutathionylspermidine synthetase (EC 6.3.1.8), encoded by IQC_RS0104175.
- Acetyl-CoA + Spermidine => N(1)-acetylspermidinium(2+) + CoA + H+ in the cytosol. Spermidine acetyltransferase (EC 2.3.1.57), encoded by IQC_RS0124735 or WP_001138584.1.
- Acetyl-CoA + Spermidine => CoA + H+ + N(8)-acetylspermidinium(2+) in the cytosol. Spermidine acetyltransferase (N8) (EC 2.3.1.57, 2.6.1.29), encoded by IQC_RS0124735 or WP_001138584.1.

Subsystem: Arginine and proline metabolism